Glutamate metabolism in Bacillus simplex SH B26
Subsystem of EMBL GEMs Bacillus simplex SH B26, a genome-scale metabolic model of Bacillus simplex SH B26. It holds 5 reactions and 8 genes.
The model file names no subsystems; reactions are grouped by the subsystem or pathway that their identifiers have in BiGG, VMH, KEGG or MetaCyc, so a group may be only a fragment of its pathway.

1. Glutamine synthetase, EC 6.3.1.2
   ATP + L-Glutamate + Ammonium => ADP + L-Glutamine + H+ + Phosphate  (cytosol)
   Genes: WP_061462504.1

2. Glutaminase, EC 6.3.5.5
   L-Glutamine + H2O => L-Glutamate + Ammonium  (cytosol)
   Genes: WP_061465973.1 or WP_061466046.1

3. Glutamate dehydrogenase  NAD, EC 1.4.1.4
   L-Glutamate + H2O + NAD+ => 2-Oxoglutarate + H+ + NADH + Ammonium  (cytosol)
   Genes: WP_061463901.1 or WP_061464522.1

4. Glutamate dehydrogenase (NADP), EC 1.4.1.4
   L-Glutamate + H2O + NADP+ <=> 2-Oxoglutarate + H+ + NADPH + Ammonium  (cytosol)
   Genes: WP_061465885.1

5. Glutamate synthase (NADPH), EC 1.4.1.13
   2-Oxoglutarate + L-Glutamine + H+ + NADPH => 2 L-Glutamate + NADP+  (cytosol)
   Genes: WP_061465296.1 and WP_061465297.1